blankName (saracardoso/Metabolic_Models): Acylglycerides metabolism
Organism: Homo sapiens
21 reactions and 39 genes.

1. MAR00001, EC 3.1.1.34, 3.1.1.23
   chylomicron -> chylomicron remnant + 77243 TAG-chylomicron pool  (extracellular)
   Genes: MGLL or ABHD12 or SDC1 or HSPG2 or ABHD6 or LPL or GPIHBP1
   Evidence: PMID 3942763, 1279089, 5057882, 8728311, 16200213

2. MAR00002, EC 3.1.1.34
   H2O + TAG-chylomicron pool -> 1,2-diacylglycerol-chylomicron pool + fatty acid-chylomicron pool  (extracellular)
   Genes: LPL
   KEGG R02250

3. MAR00003, EC 3.1.1.3
   1,2-diacylglycerol-chylomicron pool + H2O -> 1-acylglycerol-chylomicron pool + fatty acid-chylomicron pool  (extracellular)
   Genes: PNPLA4 or LIPE or PNPLA3 or LIPG or AADAC or DAGLA or DAGLB or LIPC or CEL or PNLIP or PNPLA2 or LIPF or PNLIPRP1 or PNLIPRP3 or PNLIPRP2
   Evidence: PMID 11040182, 1379598, 11812220, 15224187
   KEGG R02687 Closed in the default model.

4. MAR00005, EC 3.1.1.23
   1-acylglycerol-chylomicron pool + H2O -> glycerol + fatty acid-chylomicron pool  (cytosol)
   Genes: MGLL or ABHD12 or ABHD6
   Evidence: PMID 2318975, 15272052, 8526865, 889853, 9341166
   KEGG R01351

5. MAR00449, EC 1.1.5.3
   FAD + sn-glycerol-3-phosphate -> DHAP + FADH2  (mitochondria)
   Genes: GPD2
   Evidence: PMID 7821823, 8687421, 8163052
   KEGG R00848; MetaNetX MNXR99875

6. MAR00668, EC 3.1.1.3
   1,2-diacylglycerol-LD-PI pool + H2O -> 1-acylglycerol-LD-PI pool + H+ + fatty acid pool  (cytosol)
   Genes: PNPLA4 or LIPE or PNPLA3 or LIPG or AADAC or DAGLA or DAGLB or LIPC or CEL or PNLIP or PNPLA2 or LIPF or PNLIPRP1 or PNLIPRP3 or PNLIPRP2
   Evidence: PMID 11812220, 15224187
   KEGG R02687

7. MAR00683, EC 3.1.1.23
   1-acylglycerol-LD-PI pool + H2O -> glycerol + H+ + fatty acid pool  (cytosol)
   Genes: MGLL or ABHD12 or ABHD6
   Evidence: PMID 15272052, 8526865, 889853, 9341166
   KEGG R01351

8. MAR00669, EC 3.1.1.3
   1,2-diacylglycerol-LD-PC pool + H2O -> 1-acylglycerol-LD-PC pool + H+ + fatty acid pool  (cytosol)
   Genes: PNPLA4 or LIPE or PNPLA3 or LIPG or AADAC or DAGLA or DAGLB or LIPC or CEL or PNLIP or PNPLA2 or LIPF or PNLIPRP1 or PNLIPRP3 or PNLIPRP2
   Evidence: PMID 11812220, 15224187
   KEGG R02687

9. MAR00680, EC 3.1.1.23
   1-acylglycerol-LD-PC pool + H2O -> glycerol + H+ + fatty acid pool  (cytosol)
   Genes: MGLL or ABHD12 or ABHD6
   Evidence: PMID 15272052, 8526865, 889853, 9341166
   KEGG R01351

10. MAR00670, EC 3.1.1.3
   1,2-diacylglycerol-LD-PE pool + H2O -> 1-acylglycerol-LD-PE pool + H+ + fatty acid pool  (cytosol)
   Genes: PNPLA4 or LIPE or PNPLA3 or LIPG or AADAC or DAGLA or DAGLB or LIPC or CEL or PNLIP or PNPLA2 or LIPF or PNLIPRP1 or PNLIPRP3 or PNLIPRP2
   Evidence: PMID 11812220, 15224187
   KEGG R02687

11. MAR00681, EC 3.1.1.23
   1-acylglycerol-LD-PE pool + H2O -> glycerol + H+ + fatty acid pool  (cytosol)
   Genes: MGLL or ABHD12 or ABHD6
   Evidence: PMID 15272052, 8526865, 889853, 9341166
   KEGG R01351

12. MAR00671, EC 3.1.1.3
   1,2-diacylglycerol-LD-PS pool + H2O -> 1-acylglycerol-LD-PS pool + H+ + fatty acid pool  (cytosol)
   Genes: PNPLA4 or LIPE or PNPLA3 or LIPG or AADAC or DAGLA or DAGLB or LIPC or CEL or PNLIP or PNPLA2 or LIPF or PNLIPRP1 or PNLIPRP3 or PNLIPRP2
   Evidence: PMID 11812220, 15224187
   KEGG R02687

13. MAR00682, EC 3.1.1.23
   1-acylglycerol-LD-PS pool + H2O -> glycerol + H+ + fatty acid pool  (cytosol)
   Genes: MGLL or ABHD12 or ABHD6
   Evidence: PMID 15272052, 8526865, 889853, 9341166
   KEGG R01351

14. MAR00672, EC 3.1.1.3
   1,2-diacylglycerol-LD-SM pool + H2O -> 1-acylglycerol-LD-SM pool + H+ + fatty acid pool  (cytosol)
   Genes: PNPLA4 or LIPE or PNPLA3 or LIPG or AADAC or DAGLA or DAGLB or LIPC or CEL or PNLIP or PNPLA2 or LIPF or PNLIPRP1 or PNLIPRP3 or PNLIPRP2
   Evidence: PMID 11812220, 15224187
   KEGG R02687

15. MAR00684, EC 3.1.1.23
   1-acylglycerol-LD-SM pool + H2O -> glycerol + H+ + fatty acid pool  (cytosol)
   Genes: MGLL or ABHD12 or ABHD6
   Evidence: PMID 15272052, 8526865, 889853, 9341166
   KEGG R01351

16. MAR07588, EC 2.3.1.42
   DHAP + acyl-CoA pool -> acylglycerone-phosphate + CoA  (cytosol)
   Genes: GNPAT
   KEGG R01013; MetaNetX MNXR97362

17. MAR00604, EC 2.7.1.107
   1,2-diacylglycerol-LD-TAG pool + ATP -> ADP + H+ + phosphatidate-LD-TAG pool  (cytosol)
   Genes: DGKG or DGKA or DGKD or DGKH or DGKB or DGKQ or DGKZ or DGKE or DGKI or DGKK
   KEGG R02240 Closed in the default model.

18. MAR00605, EC 2.3.1.20, 2.3.1.22
   1,2-diacylglycerol-LD-TAG pool + acyl-CoA pool -> CoA + TAG-LD pool  (cytosol)
   Genes: DGAT2 or MOGAT3 or MOGAT1 or MOGAT2 or DGAT1
   Evidence: PMID 9789033
   KEGG R02251 Closed in the default model.

19. MAR00665, EC 3.1.1.3
   H2O + TAG-LD pool -> 1,2-diacylglycerol-LD-TAG pool + H+ + fatty acid pool  (cytosol)
   Genes: PNPLA4 or LIPE or PNPLA3 or LIPG or AADAC or DAGLA or DAGLB or LIPC or CEL or PNLIP or PNPLA2 or LIPF or PNLIPRP1 or PNLIPRP3 or PNLIPRP2
   Evidence: PMID 11812220, 15224187
   KEGG R02250 Closed in the default model.

20. MAR00667, EC 3.1.1.3
   1,2-diacylglycerol-LD-TAG pool + H2O -> 1-acylglycerol-LD-TG1 pool + H+ + fatty acid pool  (cytosol)
   Genes: PNPLA4 or LIPE or PNPLA3 or LIPG or AADAC or DAGLA or DAGLB or LIPC or CEL or PNLIP or PNPLA2 or LIPF or PNLIPRP1 or PNLIPRP3 or PNLIPRP2
   Evidence: PMID 11812220, 15224187
   KEGG R02687

21. MAR00679, EC 3.1.1.23
   1-acylglycerol-LD-TG1 pool + H2O -> glycerol + H+ + fatty acid pool  (cytosol)
   Genes: MGLL or ABHD12 or ABHD6
   Evidence: PMID 15272052, 8526865, 889853, 9341166
   KEGG R01351

Genes: MGLL, ABHD12, SDC1, HSPG2, ABHD6, LPL, GPIHBP1, PNPLA4, LIPE, PNPLA3, LIPG, AADAC, DAGLA, DAGLB, LIPC, CEL, PNLIP, PNPLA2, LIPF, PNLIPRP1, PNLIPRP3, PNLIPRP2, GPD2, DGKG, DGKA, DGKD, DGKH, DGKB, DGKQ, DGKZ, DGKE, DGKI, DGKK, DGAT2, MOGAT3, MOGAT1, MOGAT2, DGAT1, GNPAT